Pathway: Metabolic pathways - Caulobacter sp. NIBR1757 (part 1 of 6)
KEGG pathway caub01100
Organism: Caulobacter sp. NIBR1757 (Prokaryotes > Bacteria > Alphaproteobacteria > Caulobacter)
Projected from a reference pathway through KEGG orthologs, so not all of it need apply to this organism.
Only part of this genome's gene assignments is listed here.
Class: Pathway map

Fatty acid biosynthesis, elongation (module M00083, complete in this genome)
1) Acetyl-[acyl-carrier protein] + Malonyl-[acyl-carrier protein] <=> Acetoacetyl-[acp]. Acetyl-[acyl-carrier protein] + Malonyl-[acyl-carrier protein] <=> Acetoacetyl-[acp] + CO2 + Acyl-carrier protein (R04355, EC 2.3.1.179). Catalysed by 3-oxoacyl-[acyl-carrier-protein] synthase II: fabF_1 (AMEJIAPC_02092), fabB_2 (AMEJIAPC_03498).
2) Acetoacetyl-[acp] <=> (3R)-3-Hydroxybutanoyl-[acyl-carrier protein]. (3R)-3-Hydroxybutanoyl-[acyl-carrier protein] + NADP+ <=> Acetoacetyl-[acp] + NADPH + H+ (R04533, EC 1.1.1.100). Catalysed by 3-oxoacyl-[acyl-carrier protein] reductase: bacC_2 (AMEJIAPC_00294), bacC_3 (AMEJIAPC_00583), fabG_3 (AMEJIAPC_02090), bacG (AMEJIAPC_03123), fabG1 (AMEJIAPC_03445), fabG_4 (AMEJIAPC_03497).
3) (3R)-3-Hydroxybutanoyl-[acyl-carrier protein] <=> But-2-enoyl-[acyl-carrier protein]. (3R)-3-Hydroxybutanoyl-[acyl-carrier protein] <=> But-2-enoyl-[acyl-carrier protein] + H2O (R04428, EC 4.2.1.59). Catalysed by 3-hydroxyacyl-[acyl-carrier protein] dehydratase / trans-2-decenoyl-[acyl-carrier protein] isomerase: fabA_1 (AMEJIAPC_00028), fabA_2 (AMEJIAPC_02283); 3-hydroxyacyl-[acyl-carrier-protein] dehydratase: fabZ (AMEJIAPC_01686).
4) But-2-enoyl-[acyl-carrier protein] <=> Butyryl-[acp]. Butyryl-[acp] + NAD+ <=> But-2-enoyl-[acyl-carrier protein] + NADH + H+ (R04429, EC 1.3.1.9). Catalysed by enoyl-[acyl-carrier protein] reductase I: fabI (AMEJIAPC_00031). Alternatively: Butyryl-[acp] + NADP+ <=> But-2-enoyl-[acyl-carrier protein] + NADPH + H+ (R04430, EC 1.3.1.10). Catalysed by enoyl-[acyl-carrier protein] reductase I: fabI.
5) Butyryl-[acp] + Malonyl-[acyl-carrier protein] <=> 3-Oxohexanoyl-[acp]. Butyryl-[acp] + Malonyl-[acyl-carrier protein] <=> 3-Oxohexanoyl-[acp] + CO2 + Acyl-carrier protein (R04952, EC 2.3.1.179). Catalysed by 3-oxoacyl-[acyl-carrier-protein] synthase II: fabF_1, fabB_2.
6) 3-Oxohexanoyl-[acp] <=> (3R)-3-Hydroxyhexanoyl-[acyl-carrier protein]. (3R)-3-Hydroxyhexanoyl-[acyl-carrier protein] + NADP+ <=> 3-Oxohexanoyl-[acp] + NADPH + H+ (R04953, EC 1.1.1.100). Catalysed by 3-oxoacyl-[acyl-carrier protein] reductase: bacC_2, bacC_3, fabG_3, bacG, fabG1, fabG_4.
7) (3R)-3-Hydroxyhexanoyl-[acyl-carrier protein] <=> trans-Hex-2-enoyl-[acp]. (3R)-3-Hydroxyhexanoyl-[acyl-carrier protein] <=> trans-Hex-2-enoyl-[acp] + H2O (R04954, EC 4.2.1.59). Catalysed by 3-hydroxyacyl-[acyl-carrier protein] dehydratase / trans-2-decenoyl-[acyl-carrier protein] isomerase: fabA_1, fabA_2; 3-hydroxyacyl-[acyl-carrier-protein] dehydratase: fabZ.
8) trans-Hex-2-enoyl-[acp] <=> Hexanoyl-[acp]. Hexanoyl-[acp] + NAD+ <=> trans-Hex-2-enoyl-[acp] + NADH + H+ (R04955, EC 1.3.1.9). Catalysed by enoyl-[acyl-carrier protein] reductase I: fabI. Alternatively: Hexanoyl-[acp] + NADP+ <=> trans-Hex-2-enoyl-[acp] + NADPH + H+ (R04956, EC 1.3.1.10). Catalysed by enoyl-[acyl-carrier protein] reductase I: fabI.
9) Hexanoyl-[acp] + Malonyl-[acyl-carrier protein] <=> 3-Oxooctanoyl-[acp]. Hexanoyl-[acp] + Malonyl-[acyl-carrier protein] <=> 3-Oxooctanoyl-[acp] + CO2 + Acyl-carrier protein (R04957, EC 2.3.1.179). Catalysed by 3-oxoacyl-[acyl-carrier-protein] synthase II: fabF_1, fabB_2.
10) 3-Oxooctanoyl-[acp] <=> (3R)-3-Hydroxyoctanoyl-[acyl-carrier protein]. (3R)-3-Hydroxyoctanoyl-[acyl-carrier protein] + NADP+ <=> 3-Oxooctanoyl-[acp] + NADPH + H+ (R04536, EC 1.1.1.100). Catalysed by 3-oxoacyl-[acyl-carrier protein] reductase: bacC_2, bacC_3, fabG_3, bacG, fabG1, fabG_4.
11) (3R)-3-Hydroxyoctanoyl-[acyl-carrier protein] <=> trans-Oct-2-enoyl-[acp]. (3R)-3-Hydroxyoctanoyl-[acyl-carrier protein] <=> trans-Oct-2-enoyl-[acp] + H2O (R04537, EC 4.2.1.59). Catalysed by 3-hydroxyacyl-[acyl-carrier protein] dehydratase / trans-2-decenoyl-[acyl-carrier protein] isomerase: fabA_1, fabA_2; 3-hydroxyacyl-[acyl-carrier-protein] dehydratase: fabZ.
12) trans-Oct-2-enoyl-[acp] <=> Octanoyl-[acp]. Octanoyl-[acp] + NAD+ <=> trans-Oct-2-enoyl-[acp] + NADH + H+ (R04958, EC 1.3.1.9). Catalysed by enoyl-[acyl-carrier protein] reductase I: fabI. Alternatively: Octanoyl-[acp] + NADP+ <=> trans-Oct-2-enoyl-[acp] + NADPH + H+ (R04959, EC 1.3.1.10). Catalysed by enoyl-[acyl-carrier protein] reductase I: fabI.
13) Octanoyl-[acp] + Malonyl-[acyl-carrier protein] <=> 3-Oxodecanoyl-[acp]. Octanoyl-[acp] + Malonyl-[acyl-carrier protein] <=> 3-Oxodecanoyl-[acp] + CO2 + Acyl-carrier protein (R04960, EC 2.3.1.179). Catalysed by 3-oxoacyl-[acyl-carrier-protein] synthase II: fabF_1, fabB_2.
14) 3-Oxodecanoyl-[acp] <=> (3R)-3-Hydroxydecanoyl-[acyl-carrier protein]. (3R)-3-Hydroxydecanoyl-[acyl-carrier protein] + NADP+ <=> 3-Oxodecanoyl-[acp] + NADPH (R04534, EC 1.1.1.100). Catalysed by 3-oxoacyl-[acyl-carrier protein] reductase: bacC_2, bacC_3, fabG_3, bacG, fabG1, fabG_4.
15) (3R)-3-Hydroxydecanoyl-[acyl-carrier protein] <=> trans-Dec-2-enoyl-[acp]. (3R)-3-Hydroxydecanoyl-[acyl-carrier protein] <=> trans-Dec-2-enoyl-[acp] + H2O (R04535, EC 4.2.1.59). Catalysed by 3-hydroxyacyl-[acyl-carrier protein] dehydratase / trans-2-decenoyl-[acyl-carrier protein] isomerase: fabA_1, fabA_2; 3-hydroxyacyl-[acyl-carrier-protein] dehydratase: fabZ.
16) trans-Dec-2-enoyl-[acp] <=> Decanoyl-[acp]. Decanoyl-[acp] + NAD+ <=> trans-Dec-2-enoyl-[acp] + NADH + H+ (R04961, EC 1.3.1.9). Catalysed by enoyl-[acyl-carrier protein] reductase I: fabI. Alternatively: Decanoyl-[acp] + NADP+ <=> trans-Dec-2-enoyl-[acp] + NADPH + H+ (R04962, EC 1.3.1.10). Catalysed by enoyl-[acyl-carrier protein] reductase I: fabI.
17) Decanoyl-[acp] + Malonyl-[acyl-carrier protein] <=> 3-Oxododecanoyl-[acp]. Decanoyl-[acp] + Malonyl-[acyl-carrier protein] <=> 3-Oxododecanoyl-[acp] + CO2 + Acyl-carrier protein (R04963, EC 2.3.1.179). Catalysed by 3-oxoacyl-[acyl-carrier-protein] synthase II: fabF_1, fabB_2.
18) 3-Oxododecanoyl-[acp] <=> (3R)-3-Hydroxydodecanoyl-[acyl-carrier protein]. (3R)-3-Hydroxydodecanoyl-[acyl-carrier protein] + NADP+ <=> 3-Oxododecanoyl-[acp] + NADPH + H+ (R04964, EC 1.1.1.100). Catalysed by 3-oxoacyl-[acyl-carrier protein] reductase: bacC_2, bacC_3, fabG_3, bacG, fabG1, fabG_4.
19) (3R)-3-Hydroxydodecanoyl-[acyl-carrier protein] <=> trans-Dodec-2-enoyl-[acp]. (3R)-3-Hydroxydodecanoyl-[acyl-carrier protein] <=> trans-Dodec-2-enoyl-[acp] + H2O (R04965, EC 4.2.1.59). Catalysed by 3-hydroxyacyl-[acyl-carrier protein] dehydratase / trans-2-decenoyl-[acyl-carrier protein] isomerase: fabA_1, fabA_2; 3-hydroxyacyl-[acyl-carrier-protein] dehydratase: fabZ.
20) trans-Dodec-2-enoyl-[acp] <=> Dodecanoyl-[acyl-carrier protein]. Dodecanoyl-[acyl-carrier protein] + NAD+ <=> trans-Dodec-2-enoyl-[acp] + NADH + H+ (R04724, EC 1.3.1.9). Catalysed by enoyl-[acyl-carrier protein] reductase I: fabI. Alternatively: Dodecanoyl-[acyl-carrier protein] + NADP+ <=> trans-Dodec-2-enoyl-[acp] + NADPH + H+ (R04725, EC 1.3.1.10). Catalysed by enoyl-[acyl-carrier protein] reductase I: fabI.
21) Dodecanoyl-[acyl-carrier protein] + Malonyl-[acyl-carrier protein] <=> 3-Oxotetradecanoyl-[acp]. Dodecanoyl-[acyl-carrier protein] + Malonyl-[acyl-carrier protein] <=> 3-Oxotetradecanoyl-[acp] + CO2 + Acyl-carrier protein (R04726, EC 2.3.1.179). Catalysed by 3-oxoacyl-[acyl-carrier-protein] synthase II: fabF_1, fabB_2.
22) 3-Oxotetradecanoyl-[acp] <=> (3R)-3-Hydroxytetradecanoyl-[acyl-carrier protein]. (3R)-3-Hydroxytetradecanoyl-[acyl-carrier protein] + NADP+ <=> 3-Oxotetradecanoyl-[acp] + NADPH + H+ (R04566, EC 1.1.1.100). Catalysed by 3-oxoacyl-[acyl-carrier protein] reductase: bacC_2, bacC_3, fabG_3, bacG, fabG1, fabG_4.
23) (3R)-3-Hydroxytetradecanoyl-[acyl-carrier protein] <=> trans-Tetradec-2-enoyl-[acp]. (3R)-3-Hydroxytetradecanoyl-[acyl-carrier protein] <=> trans-Tetradec-2-enoyl-[acp] + H2O (R04568, EC 4.2.1.59). Catalysed by 3-hydroxyacyl-[acyl-carrier protein] dehydratase / trans-2-decenoyl-[acyl-carrier protein] isomerase: fabA_1, fabA_2; 3-hydroxyacyl-[acyl-carrier-protein] dehydratase: fabZ.
24) trans-Tetradec-2-enoyl-[acp] <=> Tetradecanoyl-[acp]. Tetradecanoyl-[acp] + NAD+ <=> trans-Tetradec-2-enoyl-[acp] + NADH + H+ (R04966, EC 1.3.1.9). Catalysed by enoyl-[acyl-carrier protein] reductase I: fabI. Alternatively: Tetradecanoyl-[acp] + NADP+ <=> trans-Tetradec-2-enoyl-[acp] + NADPH + H+ (R04967, EC 1.3.1.10). Catalysed by enoyl-[acyl-carrier protein] reductase I: fabI.
25) Tetradecanoyl-[acp] + Malonyl-[acyl-carrier protein] <=> 3-Oxohexadecanoyl-[acp]. Tetradecanoyl-[acp] + Malonyl-[acyl-carrier protein] <=> 3-Oxohexadecanoyl-[acp] + CO2 + Acyl-carrier protein (R04968, EC 2.3.1.179). Catalysed by 3-oxoacyl-[acyl-carrier-protein] synthase II: fabF_1, fabB_2.
26) 3-Oxohexadecanoyl-[acp] <=> (3R)-3-Hydroxypalmitoyl-[acyl-carrier protein]. (3R)-3-Hydroxypalmitoyl-[acyl-carrier protein] + NADP+ <=> 3-Oxohexadecanoyl-[acp] + NADPH + H+ (R04543, EC 1.1.1.100). Catalysed by 3-oxoacyl-[acyl-carrier protein] reductase: bacC_2, bacC_3, fabG_3, bacG, fabG1, fabG_4.
27) (3R)-3-Hydroxypalmitoyl-[acyl-carrier protein] <=> trans-Hexadec-2-enoyl-[acp]. (3R)-3-Hydroxypalmitoyl-[acyl-carrier protein] <=> trans-Hexadec-2-enoyl-[acp] + H2O (R04544, EC 4.2.1.59). Catalysed by 3-hydroxyacyl-[acyl-carrier protein] dehydratase / trans-2-decenoyl-[acyl-carrier protein] isomerase: fabA_1, fabA_2; 3-hydroxyacyl-[acyl-carrier-protein] dehydratase: fabZ.
28) trans-Hexadec-2-enoyl-[acp] <=> Hexadecanoyl-[acp]. Hexadecanoyl-[acp] + NAD+ <=> trans-Hexadec-2-enoyl-[acp] + NADH + H+ (R04969, EC 1.3.1.9). Catalysed by enoyl-[acyl-carrier protein] reductase I: fabI. Alternatively: Hexadecanoyl-[acp] + NADP+ <=> trans-Hexadec-2-enoyl-[acp] + NADPH + H+ (R04970, EC 1.3.1.10). Catalysed by enoyl-[acyl-carrier protein] reductase I: fabI.

Valine/isoleucine biosynthesis, pyruvate => valine / 2-oxobutanoate => isoleucine (module M00019, complete in this genome)
1) Pyruvate <=> (S)-2-Acetolactate. (S)-2-Acetolactate + CO2 <=> 2 Pyruvate (R00226, EC 2.2.1.6). Catalysed by acetolactate synthase I/II/III large subunit: ilvI (AMEJIAPC_01320), ilvX (AMEJIAPC_03546); acetolactate synthase I/III small subunit: ilvH (AMEJIAPC_01317).
2) (S)-2-Acetolactate <=> 3-Hydroxy-3-methyl-2-oxobutanoic acid (R05071, EC 1.1.1.86). Catalysed by ketol-acid reductoisomerase: ilvC (AMEJIAPC_01295).
3) 3-Hydroxy-3-methyl-2-oxobutanoic acid => (R)-2,3-Dihydroxy-3-methylbutanoate. (R)-2,3-Dihydroxy-3-methylbutanoate + NADP+ <=> 3-Hydroxy-3-methyl-2-oxobutanoic acid + NADPH + H+ (R04440, EC 1.1.1.86). Catalysed by ketol-acid reductoisomerase: ilvC.
- Alternative to steps 2-3: (S)-2-Acetolactate => (R)-2,3-Dihydroxy-3-methylbutanoate. (R)-2,3-Dihydroxy-3-methylbutanoate + NADP+ <=> (S)-2-Acetolactate + NADPH + H+ (R04439, EC 1.1.1.86). Catalysed by ketol-acid reductoisomerase: ilvC.
4) (R)-2,3-Dihydroxy-3-methylbutanoate <=> 3-Methyl-2-oxobutanoic acid. (R)-2,3-Dihydroxy-3-methylbutanoate <=> 3-Methyl-2-oxobutanoic acid + H2O (R04441, EC 4.2.1.9). Catalysed by dihydroxy-acid dehydratase: ilvD (AMEJIAPC_02851).
5) 3-Methyl-2-oxobutanoic acid <=> L-Valine. L-Valine + 2-Oxoglutarate <=> 3-Methyl-2-oxobutanoic acid + L-Glutamate (R01214, EC 2.6.1.42). Catalysed by branched-chain amino acid aminotransferase: ilvE_1 (AMEJIAPC_00385), ilvE_2 (AMEJIAPC_03155).
6) New starting compound: 2-Oxobutanoate <=> (S)-2-Aceto-2-hydroxybutanoate. Pyruvate + 2-Oxobutanoate <=> (S)-2-Aceto-2-hydroxybutanoate + CO2 (R08648, EC 2.2.1.6). Catalysed by acetolactate synthase I/II/III large subunit: ilvI, ilvX; acetolactate synthase I/III small subunit: ilvH.
7) (S)-2-Aceto-2-hydroxybutanoate <=> (R)-3-Hydroxy-3-methyl-2-oxopentanoate (R05069, EC 1.1.1.86). Catalysed by ketol-acid reductoisomerase: ilvC.
8) (R)-3-Hydroxy-3-methyl-2-oxopentanoate => (R)-2,3-Dihydroxy-3-methylpentanoate. (R)-2,3-Dihydroxy-3-methylpentanoate + NADP+ <=> (R)-3-Hydroxy-3-methyl-2-oxopentanoate + NADPH + H+ (R05068, EC 1.1.1.86). Catalysed by ketol-acid reductoisomerase: ilvC.
9) (R)-2,3-Dihydroxy-3-methylpentanoate <=> (S)-3-Methyl-2-oxopentanoic acid. (R)-2,3-Dihydroxy-3-methylpentanoate <=> (S)-3-Methyl-2-oxopentanoic acid + H2O (R05070, EC 4.2.1.9). Catalysed by dihydroxy-acid dehydratase: ilvD.
10) (S)-3-Methyl-2-oxopentanoic acid <=> L-Isoleucine. L-Isoleucine + 2-Oxoglutarate <=> (S)-3-Methyl-2-oxopentanoic acid + L-Glutamate (R02199, EC 2.6.1.42). Catalysed by branched-chain amino acid aminotransferase: ilvE_1, ilvE_2.

De novo purine biosynthesis, PRPP + glutamine => IMP (module M00048, complete in this genome)
1) 5-Phospho-alpha-D-ribose 1-diphosphate + L-Glutamine <=> 5-Phosphoribosylamine. 5-Phosphoribosylamine + Diphosphate + L-Glutamate <=> L-Glutamine + 5-Phospho-alpha-D-ribose 1-diphosphate + H2O (R01072, EC 2.4.2.14). Catalysed by amidophosphoribosyltransferase: purF (AMEJIAPC_01581).
2) 5-Phosphoribosylamine <=> 5'-Phosphoribosylglycinamide. ATP + 5-Phosphoribosylamine + Glycine <=> ADP + Orthophosphate + 5'-Phosphoribosylglycinamide (R04144, EC 6.3.4.13). Catalysed by phosphoribosylamine---glycine ligase: purD (AMEJIAPC_00455).
3) 5'-Phosphoribosylglycinamide <=> 5'-Phosphoribosyl-N-formylglycinamide. 10-Formyltetrahydrofolate + 5'-Phosphoribosylglycinamide <=> Tetrahydrofolate + 5'-Phosphoribosyl-N-formylglycinamide (R04325, EC 2.1.2.2). Catalysed by phosphoribosylglycinamide formyltransferase 1: purN (AMEJIAPC_02109).
4) 5'-Phosphoribosyl-N-formylglycinamide <=> 2-(Formamido)-N1-(5'-phosphoribosyl)acetamidine. ATP + 5'-Phosphoribosyl-N-formylglycinamide + L-Glutamine + H2O <=> ADP + Orthophosphate + 2-(Formamido)-N1-(5'-phosphoribosyl)acetamidine + L-Glutamate (R04463, EC 6.3.5.3). Catalysed by phosphoribosylformylglycinamidine synthase subunit PurS: purS (AMEJIAPC_02006); phosphoribosylformylglycinamidine synthase subunit PurQ / glutaminase: purQ (AMEJIAPC_02005); phosphoribosylformylglycinamidine synthase subunit PurL: purL (AMEJIAPC_02001).
5) 2-(Formamido)-N1-(5'-phosphoribosyl)acetamidine <=> Aminoimidazole ribotide. ATP + 2-(Formamido)-N1-(5'-phosphoribosyl)acetamidine <=> ADP + Orthophosphate + Aminoimidazole ribotide (R04208, EC 6.3.3.1). Catalysed by phosphoribosylformylglycinamidine cyclo-ligase: purM (AMEJIAPC_02110).
6) Aminoimidazole ribotide <=> 5-Carboxyamino-1-(5-phospho-D-ribosyl)imidazole. ATP + Aminoimidazole ribotide + HCO3- <=> ADP + Orthophosphate + 5-Carboxyamino-1-(5-phospho-D-ribosyl)imidazole (R07404, EC 6.3.4.18). Catalysed by 5-(carboxyamino)imidazole ribonucleotide synthase: purK (AMEJIAPC_00356).
7) 5-Carboxyamino-1-(5-phospho-D-ribosyl)imidazole <=> 1-(5-Phospho-D-ribosyl)-5-amino-4-imidazolecarboxylate (R07405, EC 5.4.99.18). Catalysed by 5-(carboxyamino)imidazole ribonucleotide mutase: purE (AMEJIAPC_00355).
8) 1-(5-Phospho-D-ribosyl)-5-amino-4-imidazolecarboxylate <=> 1-(5'-Phosphoribosyl)-5-amino-4-(N-succinocarboxamide)-imidazole. ATP + 1-(5-Phospho-D-ribosyl)-5-amino-4-imidazolecarboxylate + L-Aspartate <=> ADP + Orthophosphate + 1-(5'-Phosphoribosyl)-5-amino-4-(N-succinocarboxamide)-imidazole (R04591, EC 6.3.2.6). Catalysed by phosphoribosylaminoimidazole-succinocarboxamide synthase: purC (AMEJIAPC_02007).
9) 1-(5'-Phosphoribosyl)-5-amino-4-(N-succinocarboxamide)-imidazole <=> 1-(5'-Phosphoribosyl)-5-amino-4-imidazolecarboxamide. 1-(5'-Phosphoribosyl)-5-amino-4-(N-succinocarboxamide)-imidazole <=> Fumarate + 1-(5'-Phosphoribosyl)-5-amino-4-imidazolecarboxamide (R04559, EC 4.3.2.2). Catalysed by adenylosuccinate lyase: purB (AMEJIAPC_02011).
10) 1-(5'-Phosphoribosyl)-5-amino-4-imidazolecarboxamide <=> 1-(5'-Phosphoribosyl)-5-formamido-4-imidazolecarboxamide. 10-Formyltetrahydrofolate + 1-(5'-Phosphoribosyl)-5-amino-4-imidazolecarboxamide <=> Tetrahydrofolate + 1-(5'-Phosphoribosyl)-5-formamido-4-imidazolecarboxamide (R04560, EC 2.1.2.3). Catalysed by phosphoribosylaminoimidazolecarboxamide formyltransferase / IMP cyclohydrolase: purH (AMEJIAPC_03937).
11) 1-(5'-Phosphoribosyl)-5-formamido-4-imidazolecarboxamide <=> IMP. IMP + H2O <=> 1-(5'-Phosphoribosyl)-5-formamido-4-imidazolecarboxamide (R01127, EC 3.5.4.10). Catalysed by phosphoribosylaminoimidazolecarboxamide formyltransferase / IMP cyclohydrolase: purH.

Lysine biosynthesis, succinyl-DAP pathway, aspartate => lysine (module M00016, complete in this genome)
1) L-Aspartate <=> 4-Phospho-L-aspartate. ATP + L-Aspartate <=> ADP + 4-Phospho-L-aspartate (R00480, EC 2.7.2.4). Catalysed by aspartate kinase: lysC (AMEJIAPC_03449).
2) 4-Phospho-L-aspartate <=> L-Aspartate 4-semialdehyde. L-Aspartate 4-semialdehyde + Orthophosphate + NADP+ <=> 4-Phospho-L-aspartate + NADPH + H+ (R02291, EC 1.2.1.11). Catalysed by aspartate-semialdehyde dehydrogenase: asd2 (AMEJIAPC_01366).
3) L-Aspartate 4-semialdehyde <=> (2S,4S)-4-Hydroxy-2,3,4,5-tetrahydrodipicolinate. L-Aspartate 4-semialdehyde + Pyruvate <=> (2S,4S)-4-Hydroxy-2,3,4,5-tetrahydrodipicolinate + H2O (R10147, EC 4.3.3.7). Catalysed by 4-hydroxy-tetrahydrodipicolinate synthase: dapA (AMEJIAPC_02571).
4) (2S,4S)-4-Hydroxy-2,3,4,5-tetrahydrodipicolinate <=> 2,3,4,5-Tetrahydrodipicolinate. 2,3,4,5-Tetrahydrodipicolinate + NAD+ + H2O <=> (2S,4S)-4-Hydroxy-2,3,4,5-tetrahydrodipicolinate + NADH + H+ (R04198, EC 1.17.1.8). Catalysed by 4-hydroxy-tetrahydrodipicolinate reductase: dapB (AMEJIAPC_00343). Alternatively: 2,3,4,5-Tetrahydrodipicolinate + NADP+ + H2O <=> (2S,4S)-4-Hydroxy-2,3,4,5-tetrahydrodipicolinate + NADPH + H+ (R04199, EC 1.17.1.8). Catalysed by 4-hydroxy-tetrahydrodipicolinate reductase: dapB.
5) 2,3,4,5-Tetrahydrodipicolinate <=> N-Succinyl-2-L-amino-6-oxoheptanedioate. Succinyl-CoA + 2,3,4,5-Tetrahydrodipicolinate + H2O <=> CoA + N-Succinyl-2-L-amino-6-oxoheptanedioate (R04365, EC 2.3.1.117). Catalysed by 2,3,4,5-tetrahydropyridine-2,6-dicarboxylate N-succinyltransferase: dapD (AMEJIAPC_01019).
6) N-Succinyl-2-L-amino-6-oxoheptanedioate <=> N-Succinyl-LL-2,6-diaminoheptanedioate. N-Succinyl-LL-2,6-diaminoheptanedioate + 2-Oxoglutarate <=> N-Succinyl-2-L-amino-6-oxoheptanedioate + L-Glutamate (R04475, EC 2.6.1.17). Catalysed by acetylornithine/N-succinyldiaminopimelate aminotransferase: argD (AMEJIAPC_01347); N-succinyldiaminopimelate aminotransferase: ybdL (AMEJIAPC_03960).
7) N-Succinyl-LL-2,6-diaminoheptanedioate <=> LL-2,6-Diaminoheptanedioate. N-Succinyl-LL-2,6-diaminoheptanedioate + H2O <=> Succinate + LL-2,6-Diaminoheptanedioate (R02734, EC 3.5.1.18). Catalysed by succinyl-diaminopimelate desuccinylase: dapE_2 (AMEJIAPC_01016).
8) LL-2,6-Diaminoheptanedioate <=> meso-2,6-Diaminoheptanedioate (R02735, EC 5.1.1.7). Catalysed by diaminopimelate epimerase: dapF (AMEJIAPC_01414).
9) meso-2,6-Diaminoheptanedioate <=> L-Lysine. meso-2,6-Diaminoheptanedioate <=> L-Lysine + CO2 (R00451, EC 4.1.1.20). Catalysed by diaminopimelate decarboxylase: lysA (AMEJIAPC_01905).

Gluconeogenesis, oxaloacetate => fructose-6P (module M00003, complete in this genome)
1) Oxaloacetate <=> Phosphoenolpyruvate. GTP + Oxaloacetate <=> GDP + Phosphoenolpyruvate + CO2 (R00431, EC 4.1.1.32). Catalysed by phosphoenolpyruvate carboxykinase (GTP): pckG (AMEJIAPC_01998). Alternatively: ITP + Oxaloacetate <=> IDP + Phosphoenolpyruvate + CO2 (R00726, EC 4.1.1.32). Catalysed by phosphoenolpyruvate carboxykinase (GTP): pckG.
2) Phosphoenolpyruvate <=> 2-Phospho-D-glycerate. 2-Phospho-D-glycerate <=> Phosphoenolpyruvate + H2O (R00658, EC 4.2.1.11). Catalysed by enolase 1/2/3: eno (AMEJIAPC_02312).
3) 2-Phospho-D-glycerate <=> 3-Phospho-D-glycerate (R01518, EC 5.4.2.11). Catalysed by 2,3-bisphosphoglycerate-dependent phosphoglycerate mutase: gpmA (AMEJIAPC_03064).
4) 3-Phospho-D-glycerate <=> 3-Phospho-D-glyceroyl phosphate. ATP + 3-Phospho-D-glycerate <=> ADP + 3-Phospho-D-glyceroyl phosphate (R01512, EC 2.7.2.3). Catalysed by phosphoglycerate kinase: pgk (AMEJIAPC_00908).
5) 3-Phospho-D-glyceroyl phosphate <=> D-Glyceraldehyde 3-phosphate. D-Glyceraldehyde 3-phosphate + Orthophosphate + NAD+ <=> 3-Phospho-D-glyceroyl phosphate + NADH + H+ (R01061, EC 1.2.1.12). Catalysed by glyceraldehyde 3-phosphate dehydrogenase (phosphorylating): gap (AMEJIAPC_00910).
6) D-Glyceraldehyde 3-phosphate <=> Glycerone phosphate (R01015, EC 5.3.1.1). Catalysed by triosephosphate isomerase (TIM): tpiA (AMEJIAPC_02324).
7) Glycerone phosphate + D-Glyceraldehyde 3-phosphate <=> D-Fructose 1,6-bisphosphate. D-Fructose 1,6-bisphosphate <=> Glycerone phosphate + D-Glyceraldehyde 3-phosphate (R01068, EC 4.1.2.13). Catalysed by fructose-bisphosphate aldolase, class II: fda (AMEJIAPC_00904).
8) D-Fructose 1,6-bisphosphate <=> D-Fructose 6-phosphate. D-Fructose 1,6-bisphosphate + H2O <=> D-Fructose 6-phosphate + Orthophosphate (R00762, EC 3.1.3.11). Catalysed by fructose-1,6-bisphosphatase I: fbp (AMEJIAPC_03012); fructose-1,6-bisphosphatase II / sedoheptulose-1,7-bisphosphatase: glpX (AMEJIAPC_01771).

PreQ1 biosynthesis, GTP => 7-Aminomethyl-7-deazaguanine (module M00988, complete in this genome)
1) GTP <=> Formamidopyrimidine nucleoside triphosphate. GTP + H2O <=> Formamidopyrimidine nucleoside triphosphate (R00428, EC 3.5.4.16). Catalysed by GTP cyclohydrolase IA: folE (AMEJIAPC_03468).
2) Formamidopyrimidine nucleoside triphosphate <=> 2,5-Diaminopyrimidine nucleoside triphosphate. Formamidopyrimidine nucleoside triphosphate + H2O <=> 2,5-Diaminopyrimidine nucleoside triphosphate + Formate (R05046, EC 3.5.4.16). Catalysed by GTP cyclohydrolase IA: folE.
3) 2,5-Diaminopyrimidine nucleoside triphosphate <=> 2,5-Diamino-6-(5'-triphosphoryl-3',4'-trihydroxy-2'-oxopentyl)-amino-4-oxopyrimidine (R05048, EC 3.5.4.16). Catalysed by GTP cyclohydrolase IA: folE.
4) 2,5-Diamino-6-(5'-triphosphoryl-3',4'-trihydroxy-2'-oxopentyl)-amino-4-oxopyrimidine <=> 7,8-Dihydroneopterin 3'-triphosphate. 7,8-Dihydroneopterin 3'-triphosphate + H2O <=> 2,5-Diamino-6-(5'-triphosphoryl-3',4'-trihydroxy-2'-oxopentyl)-amino-4-oxopyrimidine (R04639, EC 3.5.4.16). Catalysed by GTP cyclohydrolase IA: folE.
5) 7,8-Dihydroneopterin 3'-triphosphate <=> 6-Carboxy-5,6,7,8-tetrahydropterin. 7,8-Dihydroneopterin 3'-triphosphate + H2O <=> 6-Carboxy-5,6,7,8-tetrahydropterin + Acetaldehyde + Triphosphate (R09959, EC 4.1.2.50). Catalysed by 6-pyruvoyltetrahydropterin/6-carboxytetrahydropterin synthase: queD (AMEJIAPC_03226).
6) 6-Carboxy-5,6,7,8-tetrahydropterin <=> 7-Carboxy-7-carbaguanine. 6-Carboxy-5,6,7,8-tetrahydropterin <=> 7-Carboxy-7-carbaguanine + Ammonia (R10002, EC 4.3.99.3). Catalysed by 7-carboxy-7-deazaguanine synthase: queE (AMEJIAPC_03225).
7) 7-Carboxy-7-carbaguanine <=> 7-Cyano-7-carbaguanine. 2 ATP + Ammonia + 7-Carboxy-7-carbaguanine <=> 2 AMP + 2 Diphosphate + 7-Cyano-7-carbaguanine (R09978, EC 6.3.4.20). Catalysed by 7-cyano-7-deazaguanine synthase: queC (AMEJIAPC_00525).
8) 7-Cyano-7-carbaguanine <=> 7-Aminomethyl-7-carbaguanine. 7-Aminomethyl-7-carbaguanine + 2 NADP+ <=> 7-Cyano-7-carbaguanine + 2 NADPH + 2 H+ (R07605, EC 1.7.1.13). Catalysed by 7-cyano-7-deazaguanine reductase: queF (AMEJIAPC_02042).

Shikimate pathway, phosphoenolpyruvate + erythrose-4P => chorismate (module M00022, complete in this genome)
1) Phosphoenolpyruvate + D-Erythrose 4-phosphate <=> 2-Dehydro-3-deoxy-D-arabino-heptonate 7-phosphate. Phosphoenolpyruvate + D-Erythrose 4-phosphate + H2O <=> 2-Dehydro-3-deoxy-D-arabino-heptonate 7-phosphate + Orthophosphate (R01826, EC 2.5.1.54). Catalysed by 3-deoxy-7-phosphoheptulonate synthase: aroH (AMEJIAPC_02648).
2) 2-Dehydro-3-deoxy-D-arabino-heptonate 7-phosphate <=> 3-Dehydroquinate. 2-Dehydro-3-deoxy-D-arabino-heptonate 7-phosphate <=> 3-Dehydroquinate + Orthophosphate (R03083, EC 4.2.3.4). Catalysed by 3-dehydroquinate synthase: aroB (AMEJIAPC_03363).
3) 3-Dehydroquinate <=> 3-Dehydroshikimate. 3-Dehydroquinate <=> 3-Dehydroshikimate + H2O (R03084, EC 4.2.1.10). Catalysed by 3-dehydroquinate dehydratase II: aroQ (AMEJIAPC_02134).
4) 3-Dehydroshikimate <=> Shikimate. Shikimate + NADP+ <=> 3-Dehydroshikimate + NADPH + H+ (R02413, EC 1.1.1.25). Catalysed by shikimate dehydrogenase: aroE (AMEJIAPC_00074).
5) Shikimate <=> Shikimate 3-phosphate. ATP + Shikimate <=> ADP + Shikimate 3-phosphate (R02412, EC 2.7.1.71). Catalysed by shikimate kinase: aroK (AMEJIAPC_03362).
6) Shikimate 3-phosphate <=> 5-O-(1-Carboxyvinyl)-3-phosphoshikimate. Phosphoenolpyruvate + Shikimate 3-phosphate <=> Orthophosphate + 5-O-(1-Carboxyvinyl)-3-phosphoshikimate (R03460, EC 2.5.1.19). Catalysed by 3-phosphoshikimate 1-carboxyvinyltransferase: aroA (AMEJIAPC_00237).
7) 5-O-(1-Carboxyvinyl)-3-phosphoshikimate <=> Chorismate. 5-O-(1-Carboxyvinyl)-3-phosphoshikimate <=> Chorismate + Orthophosphate (R01714, EC 4.2.3.5). Catalysed by chorismate synthase: aroC (AMEJIAPC_03214).

Citrate cycle, first carbon oxidation, oxaloacetate => 2-oxoglutarate (module M00010, complete in this genome)
1) Oxaloacetate + Acetyl-CoA <=> Citrate. Citrate + CoA <=> Acetyl-CoA + H2O + Oxaloacetate (R00351, EC 2.3.3.1). Catalysed by citrate synthase: gltA (AMEJIAPC_01691), AMEJIAPC_04139.
2) Citrate <=> Isocitrate. Citrate <=> cis-Aconitate + H2O (R01325, EC 4.2.1.3). Catalysed by aconitate hydratase A / 2-methylisocitrate dehydratase: acnA (AMEJIAPC_00296). Then: Isocitrate <=> cis-Aconitate + H2O (R01900, EC 4.2.1.3). Catalysed by aconitate hydratase A / 2-methylisocitrate dehydratase: acnA. Alternatively: Citrate <=> Isocitrate (R01324, EC 4.2.1.3). Catalysed by aconitate hydratase A / 2-methylisocitrate dehydratase: acnA.
3) Isocitrate <=> 2-Oxoglutarate. Isocitrate + NADP+ <=> Oxalosuccinate + NADPH + H+ (R01899, EC 1.1.1.42). Catalysed by isocitrate dehydrogenase: icd (AMEJIAPC_01852). Then: Oxalosuccinate <=> 2-Oxoglutarate + CO2 (R00268, EC 1.1.1.42). Catalysed by isocitrate dehydrogenase: icd. Alternatively: Isocitrate + NADP+ <=> 2-Oxoglutarate + CO2 + NADPH + H+ (R00267, EC 1.1.1.42). Catalysed by isocitrate dehydrogenase: icd.

Glyoxylate cycle (module M00012, complete in this genome)
1) Acetyl-CoA + Oxaloacetate <=> Citrate. Reaction R00351 (gltA, AMEJIAPC_04139), as in step 1 of module M00010.
2) Citrate <=> cis-Aconitate. Reaction R01325 (acnA), as in step 2 of module M00010.
3) cis-Aconitate <=> Isocitrate. Reaction R01900 (acnA), as in step 2 of module M00010.
4) Isocitrate <=> Glyoxylate. Isocitrate <=> Succinate + Glyoxylate (R00479, EC 4.1.3.1). Catalysed by isocitrate/methylisocitrate lyase: aceA (AMEJIAPC_00431).
5) Acetyl-CoA + Glyoxylate <=> (S)-Malate. (S)-Malate + CoA <=> Acetyl-CoA + H2O + Glyoxylate (R00472, EC 2.3.3.9). Catalysed by malate synthase: aceB (AMEJIAPC_00433), glcB (AMEJIAPC_02037). Alternatively: L-Malyl-CoA <=> Acetyl-CoA + Glyoxylate (R00473, EC 4.1.3.24). Catalysed by malyl-CoA/(S)-citramalyl-CoA lyase: mcl (AMEJIAPC_03357). Then: L-Malyl-CoA + H2O <=> (S)-Malate + CoA (R10612).
6) (S)-Malate <=> Oxaloacetate. (S)-Malate + NAD+ <=> Oxaloacetate + NADH + H+ (R00342, EC 1.1.1.37). Catalysed by malate dehydrogenase: mdh (AMEJIAPC_00222).

UDP-MurNAc biosynthesis, Fru-6P => UDP-MurNAc (module M00995, complete in this genome)
1) D-Fructose 6-phosphate <=> D-Glucosamine 6-phosphate. L-Glutamine + D-Fructose 6-phosphate <=> L-Glutamate + D-Glucosamine 6-phosphate (R00768, EC 2.6.1.16). Catalysed by glutamine---fructose-6-phosphate transaminase (isomerizing): nodM (AMEJIAPC_03078).
2) D-Glucosamine 6-phosphate <=> alpha-D-Glucosamine 1-phosphate. alpha-D-Glucosamine 1-phosphate <=> D-Glucosamine 6-phosphate (R02060, EC 5.4.2.10). Catalysed by phosphoglucosamine mutase: glmM (AMEJIAPC_03077).
3) alpha-D-Glucosamine 1-phosphate <=> N-Acetyl-alpha-D-glucosamine 1-phosphate. Acetyl-CoA + alpha-D-Glucosamine 1-phosphate <=> CoA + N-Acetyl-alpha-D-glucosamine 1-phosphate (R05332, EC 2.3.1.157). Catalysed by bifunctional UDP-N-acetylglucosamine pyrophosphorylase / glucosamine-1-phosphate N-acetyltransferase: glmU (AMEJIAPC_02652).
4) N-Acetyl-alpha-D-glucosamine 1-phosphate <=> UDP-N-acetyl-alpha-D-glucosamine. UTP + N-Acetyl-alpha-D-glucosamine 1-phosphate <=> Diphosphate + UDP-N-acetyl-alpha-D-glucosamine (R00416, EC 2.7.7.23). Catalysed by bifunctional UDP-N-acetylglucosamine pyrophosphorylase / glucosamine-1-phosphate N-acetyltransferase: glmU.
5) UDP-N-acetyl-alpha-D-glucosamine <=> UDP-N-acetyl-3-(1-carboxyvinyl)-D-glucosamine. Phosphoenolpyruvate + UDP-N-acetyl-alpha-D-glucosamine <=> UDP-N-acetyl-3-(1-carboxyvinyl)-D-glucosamine + Orthophosphate (R00660, EC 2.5.1.7). Catalysed by UDP-N-acetylglucosamine 1-carboxyvinyltransferase: murA (AMEJIAPC_02403).
6) UDP-N-acetyl-3-(1-carboxyvinyl)-D-glucosamine <=> UDP-N-acetylmuramate. UDP-N-acetylmuramate + NAD+ <=> UDP-N-acetyl-3-(1-carboxyvinyl)-D-glucosamine + NADH + H+ (R03191, EC 1.3.1.98). Catalysed by UDP-N-acetylmuramate dehydrogenase: murB (AMEJIAPC_02910). Alternatively: UDP-N-acetylmuramate + NADP+ <=> UDP-N-acetyl-3-(1-carboxyvinyl)-D-glucosamine + NADPH + H+ (R03192, EC 1.3.1.98). Catalysed by UDP-N-acetylmuramate dehydrogenase: murB.

Citrate cycle, second carbon oxidation, 2-oxoglutarate => oxaloacetate (module M00011, complete in this genome)
1) 2-Oxoglutarate + Enzyme N6-(lipoyl)lysine => [Dihydrolipoyllysine-residue succinyltransferase] S-succinyldihydrolipoyllysine. 2-Oxoglutarate + Thiamin diphosphate <=> 3-Carboxy-1-hydroxypropyl-ThPP + CO2 (R00621, EC 1.2.4.2). Catalysed by 2-oxoglutarate dehydrogenase E1 component: sucA (AMEJIAPC_03999). Then: 3-Carboxy-1-hydroxypropyl-ThPP + Enzyme N6-(lipoyl)lysine <=> [Dihydrolipoyllysine-residue succinyltransferase] S-succinyldihydrolipoyllysine + Thiamin diphosphate (R03316, EC 1.2.4.2). Catalysed by 2-oxoglutarate dehydrogenase E1 component: sucA. Alternatively: 2-Oxoglutarate + Enzyme N6-(lipoyl)lysine <=> [Dihydrolipoyllysine-residue succinyltransferase] S-succinyldihydrolipoyllysine + CO2 (R01700, EC 1.2.4.2). Catalysed by 2-oxoglutarate dehydrogenase E1 component: sucA.
2) [Dihydrolipoyllysine-residue succinyltransferase] S-succinyldihydrolipoyllysine => Succinyl-CoA + Enzyme N6-(dihydrolipoyl)lysine. Succinyl-CoA + Enzyme N6-(dihydrolipoyl)lysine <=> CoA + [Dihydrolipoyllysine-residue succinyltransferase] S-succinyldihydrolipoyllysine (R02570, EC 2.3.1.61). Catalysed by 2-oxoglutarate dehydrogenase E2 component (dihydrolipoamide succinyltransferase): sucB (AMEJIAPC_04000).
3) Enzyme N6-(dihydrolipoyl)lysine <=> Enzyme N6-(lipoyl)lysine. Enzyme N6-(dihydrolipoyl)lysine + NAD+ <=> Enzyme N6-(lipoyl)lysine + NADH + H+ (R07618, EC 1.8.1.4). Catalysed by dihydrolipoyl dehydrogenase: lpd3_1 (AMEJIAPC_01756), lpd3_2 (AMEJIAPC_04006).
- Alternative to steps 1-2: 2-Oxoglutarate <=> Succinyl-CoA. 2 Reduced ferredoxin + Succinyl-CoA + CO2 + 2 H+ <=> 2 Oxidized ferredoxin + 2-Oxoglutarate + CoA (R01197, EC 1.2.7.11, 1.2.7.3). Catalysed by 2-oxoglutarate/2-oxoacid ferredoxin oxidoreductase subunit alpha: korA (AMEJIAPC_00993).
4) Succinyl-CoA <=> Succinate. ATP + Succinate + CoA <=> ADP + Orthophosphate + Succinyl-CoA (R00405, EC 6.2.1.5). Catalysed by succinyl-CoA synthetase alpha subunit: sucD (AMEJIAPC_03998); succinyl-CoA synthetase beta subunit: sucC (AMEJIAPC_03997).
5) Succinate <=> Fumarate. Quinone + Succinate <=> Hydroquinone + Fumarate (R02164, EC 1.3.5.1). Catalysed by succinate dehydrogenase flavoprotein subunit: sdhA (AMEJIAPC_04119); succinate dehydrogenase iron-sulfur subunit: sdhB (AMEJIAPC_04120); succinate dehydrogenase membrane anchor subunit: AMEJIAPC_04118.
6) Fumarate <=> (S)-Malate. (S)-Malate <=> Fumarate + H2O (R01082, EC 4.2.1.2). Catalysed by fumarate hydratase, class II: fumC (AMEJIAPC_01304).
7) (S)-Malate <=> Oxaloacetate. Reaction R00342 (mdh), as in step 6 of module M00012.

Threonine biosynthesis, aspartate => homoserine => threonine (module M00018, complete in this genome)
1) L-Aspartate <=> 4-Phospho-L-aspartate. Reaction R00480 (lysC), as in step 1 of module M00016.
2) 4-Phospho-L-aspartate <=> L-Aspartate 4-semialdehyde. Reaction R02291 (asd2), as in step 2 of module M00016.
3) L-Aspartate 4-semialdehyde <=> L-Homoserine. L-Homoserine + NAD+ <=> L-Aspartate 4-semialdehyde + NADH + H+ (R01773, EC 1.1.1.3). Catalysed by homoserine dehydrogenase: hom (AMEJIAPC_01761). Alternatively: L-Homoserine + NADP+ <=> L-Aspartate 4-semialdehyde + NADPH + H+ (R01775, EC 1.1.1.3). Catalysed by homoserine dehydrogenase: hom.
4) L-Homoserine <=> O-Phospho-L-homoserine. ATP + L-Homoserine <=> ADP + O-Phospho-L-homoserine (R01771, EC 2.7.1.39). Catalysed by homoserine kinase type II: thrB (AMEJIAPC_03918).
5) O-Phospho-L-homoserine <=> L-Threonine. O-Phospho-L-homoserine + H2O <=> L-Threonine + Orthophosphate (R01466, EC 4.2.3.1). Catalysed by threonine synthase: thrC (AMEJIAPC_00827).

Pyrimidine deoxyribonucleotide biosynthesis, UDP => dTTP (module M00938, complete in this genome)
1) UDP <=> dUDP. dUDP + Thioredoxin disulfide + H2O <=> Thioredoxin + UDP (R02018, EC 1.17.4.1). Catalysed by ribonucleoside-diphosphate reductase beta chain: nrdB (AMEJIAPC_00501).
2) dUDP <=> dUTP. ATP + dUDP <=> ADP + dUTP (R02331, EC 2.7.4.6). Catalysed by nucleoside-diphosphate kinase: ndk (AMEJIAPC_02107).
3) dUTP <=> dUMP. dUTP + H2O <=> dUMP + Diphosphate (R02100, EC 3.6.1.23). Catalysed by dUTP diphosphatase: dut (AMEJIAPC_04232).
4) dUMP <=> dTMP. dUMP + 5,10-Methylenetetrahydrofolate <=> Dihydrofolate + dTMP (R02101, EC 2.1.1.45). Catalysed by thymidylate synthase: thyA (AMEJIAPC_01290).
5) dTMP <=> dTDP. ATP + dTMP <=> ADP + dTDP (R02094, EC 2.7.4.9). Catalysed by dTMP kinase: tmk (AMEJIAPC_02278).
6) dTDP <=> dTTP. ATP + dTDP <=> ADP + dTTP (R02093, EC 2.7.4.6). Catalysed by nucleoside-diphosphate kinase: ndk.
